One subsystem of EMBL GEMs Clostridium pasteurianum BC1, a genome-scale metabolic model of Clostridium pasteurianum BC1: 7 reactions and 13 genes.
The model file names no subsystems; reactions are grouped by the subsystem or pathway that their identifiers have in BiGG, VMH, KEGG or MetaCyc, so a group may be only a fragment of its pathway.

reaction | equation | compartment | EC | gene rule | PMID
Phosphoglycerate dehydrogenase | 3-Phospho-D-glycerate + NAD+ → 3-Phosphohydroxypyruvate + H+ + NADH | cytosol | 1.1.1.95 | WP_015613456.1 or WP_015617218.1 | -
Phosphoserine transaminase | 3-Phosphohydroxypyruvate + L-Glutamate → 2-Oxoglutarate + O-Phospho-L-serine | cytosol | 2.6.1.52 | WP_015613455.1 | -
Phosphoserine phosphatase (L-serine) | H2O + O-Phospho-L-serine → Phosphate + L-Serine | cytosol | 3.1.3.3 | WP_015613549.1 or WP_015616105.1 or WP_015617131.1 | -
Glycine hydroxymethyltransferase, reversible | L-Serine + 5,6,7,8-Tetrahydrofolate ⇌ Glycine + H2O + 5,10-Methylenetetrahydrofolate | cytosol | 2.1.2.1 | WP_015615507.1 | -
Glycine C-acetyltransferase | Acetyl-CoA + Glycine ⇌ L-2-Amino-3-oxobutanoate + CoA | cytosol | 2.3.1.37 | WP_015614776.1 | -
L-serine deaminase | L-Serine → Ammonium + Pyruvate | cytosol | 4.3.1.19 | WP_015614906.1 or (WP_015614567.1 and WP_041711313.1) | -
L-threonine dehydrogenase | NAD+ + L-Threonine → L-2-Amino-3-oxobutanoate + H+ + NADH | cytosol | 1.1.1.103 | WP_015616734.1 or WP_015617047.1 | -

Subsystem: Glycine and Serine Metabolism